One subsystem of Volvox_carteri_SEED_model (dengxiao01/model_contorl), a genome-scale metabolic model of Volvox carteri: 7 reactions and 2 genes.
The model file names no subsystems; reactions are grouped by the subsystem or pathway that their identifiers have in BiGG, VMH, KEGG or MetaCyc, so a group may be only a fragment of its pathway.

1. glutathione:NADP+ oxidoreductase, EC 1.6.4.2, 1.8.1.7
   NADP + 2 GSH <-> NADPH + H+ + Oxidized glutathione  (cytosol_0)
   Genes: Vocar20002370m

2. glutathione:NADP+ oxidoreductase, EC 1.6.4.2, 1.8.1.7
   NADP + 2 GSH <-> NADPH + H+ + Oxidized glutathione  (stroma_0)
   Genes: Vocar20002370m

3. glutathione:NADP+ oxidoreductase, EC 1.6.4.2, 1.8.1.7
   NADP + 2 GSH <-> NADPH + H+ + Oxidized glutathione  (mitochondria_0)
   Genes: Vocar20002370m

4. Isocitrate NADP plus oxidoreductase decarboxylating, EC 1.1.1.42
   NADP + D-threo-Isocitric acid -> NADPH + CO2 + 2-Oxoglutarate  (cytosol_0)
   Genes: Vocar20002078m

5. Isocitrate NADP plus oxidoreductase decarboxylating d0, EC 1.1.1.42
   NADP + D-threo-Isocitric acid -> NADPH + CO2 + 2-Oxoglutarate  (stroma_0)
   Genes: Vocar20002078m

6. Isocitrate NADP plus oxidoreductase decarboxylating m0, EC 1.1.1.42
   NADP + D-threo-Isocitric acid -> NADPH + CO2 + 2-Oxoglutarate  (mitochondria_0)
   Genes: Vocar20002078m

7. Isocitrate NADP plus oxidoreductase decarboxylating x0, EC 1.1.1.42
   NADP + D-threo-Isocitric acid -> NADPH + CO2 + 2-Oxoglutarate  (peroxisome_0)
   Genes: Vocar20002078m

Genes: Vocar20002370m, Vocar20002078m

Subsystem: Glutathione metabolism